ST32116_grampos_2022gapclosed (jeremymchacon/comets_protocols): Reactions with no subsystem
Organism: an organism or community that the file does not name
24 reactions and 17 genes.

- 4-Carboxymuconolactone → CO2 + H+ + 5-Oxo-4,5-dihydrofuran-2-acetate in the cytosol. 4 carboxymuconolactone decarboxylase (EC 4.1.1.44), no gene assigned.
- L-Glutamate + Mercaptopyruvate → 2-Oxoglutarate + L-Cysteine in the cytosol. Cysteine transaminase irreversible (EC 2.6.1.3), encoded by G_ST2774270499 or ST2774271181.
- L-Cysteine + H+ + Nicotinamide adenine dinucleotide phosphate - reduced → L-Alanine + Hydrogen sulfide + Nicotinamide adenine dinucleotide phosphate in the cytosol. Cysteine lyase (nadph), encoded by ST2774271663.
- 0.0002165 10-Formyltetrahydrofolate + 0.498716 L-Alanine + 0.0002165 S-Adenosyl-L-methionine + 0.28717 L-Arginine + 0.234029 L-Asparagine + 0.234029 L-Aspartate + 52.5472 ATP + 0.00505328 Calcium + 0.00505328 Chloride + 0.00055921 Coenzyme A + 9.70851e-05 Co2+ + 0.129616 CTP + 0.000688333 Cu2+ + 0.0889105 L-Cysteine + 0.0254033 DATP + 0.0262295 DCTP + 0.0262295 DGTP + 0.0254033 DTTP + 0.0002165 Flavin adenine dinucleotide oxidized + 0.00651927 Fe2+ + 0.00758041 Fe3+ + 0.255489 L-Glutamine + 0.255489 L-Glutamate + 0.59478 Glycine + 0.000970851 Glycerol teichoic acid n45 unlinked unsubstituted + 0.000970851 Glycerol teichoic acid n45 unlinked D ala substituted + 0.000970851 Glycerol teichoic acid n45 unlinked glucose substituted + 0.208826 GTP + 47.1848 H2O + 0.0919765 L-Histidine + 0.28206 L-Isoleucine + 0.189503 Potassium + 0.437399 L-Leucine + 4.85426e-05 Lipoteichoic acid n24 linked glucose substituted + 4.85426e-05 Lipoteichoic acid n24 linked N acetyl D glucosamine + 4.85426e-05 Lipoteichoic acid n24 linked D alanine substituted + 4.85426e-05 Lipoteichoic acid n24 linked unsubstituted + 0.333158 L-Lysine + 0.149206 L-Methionine + 0.00842213 Magnesium + 0.0002165 5,10-Methylenetetrahydrofolate + 0.000670858 Mn2+ + 9.70851e-05 Menaquinol 8 + 0.00177763 Nicotinamide adenine dinucleotide + 0.00043397 Nicotinamide adenine dinucleotide phosphate + 0.00970851 Peptidoglycan subunit of Bacillus subtilis + 0.179865 L-Phenylalanine + 0.214611 L-Proline + 0.0002165 Pyridoxal 5'-phosphate + 0.0002165 Riboflavin + 0.209502 L-Serine + 0.00421155 Sulfate + 0.0002165 5,6,7,8-Tetrahydrofolate + 0.0002165 Thiamine diphosphate + 0.246292 L-Threonine + 0.0551861 L-Tryptophan + 0.133876 L-Tyrosine + 0.139904 UTP + 0.410827 L-Valine + 0.00033106 Zinc → 52.3774 ADP + 52.3774 H+ + 52.3732 Phosphate + 0.751345 Diphosphate in the cytosol. Biomass reaction, no gene assigned.
- L-Homocysteine + L-Serine → H2O + L Cystathionine in the cytosol. Cystathionine b synthase, no gene assigned.
- H2O + L Cystathionine → 2-Oxobutanoate + L-Cysteine + Ammonium in the cytosol. Cystathionine g lyase, encoded by ST2774273446.
- H2 + 2 Ferredoxin (oxidized) 2[4Fe-4S] ⇌ 2 H+ + 2 Ferredoxin (reduced) 2[4Fe-4S] in the cytosol. ECHH 0, no gene assigned.
- (S)-3-Hydroxydodecanoyl-CoA ⇌ H2O + Trans Dodec 2 enoyl CoA in the cytosol. 3 hydroxyacyl CoA dehydratase  3 hydroxydodecanoyl CoA, encoded by G_ST2774271643 or ST2774274277.
- Reduced FMN + Nicotinamide adenine dinucleotide phosphate → FMN + H+ + Nicotinamide adenine dinucleotide phosphate - reduced in the cytosol. NAD(P)H-flavin oxidoreductase (EC 1.5.1.39), encoded by ST2774273561.
- Acetoacetyl-CoA + H+ + Nicotinamide adenine dinucleotide - reduced ⇌ Nicotinamide adenine dinucleotide + S 3 Hydroxybutyryl CoA in the cytosol. 3 hydroxyacyl CoA dehydrogenase  acetoacetyl CoA, encoded by ST2774275537.
- S 3 Hydroxybutyryl CoA ⇌ Crotonoyl-CoA + H2O in the cytosol. 3 hydroxyacyl CoA dehydratase  3 hydroxybutanoyl CoA, encoded by G_ST2774271643 or ST2774274277.
- (S)-2-Acetolactate + H+ + Nicotinamide adenine dinucleotide phosphate - reduced → (R)-2,3-Dihydroxy-3-methylbutanoate + Nicotinamide adenine dinucleotide phosphate in the cytosol. Acetohydroxy acid isomeroreductase (EC 1.1.1.86), encoded by ST2774274827.
- 3-Oxohexanoyl-CoA + Coenzyme A → Acetyl-CoA + Butanoyl-CoA in the cytosol. 3-ketoacyl-CoA thiolase (EC 2.3.1.9), encoded by G_ST2774272746 or ST2774275247.
- Acetoacetyl-CoA + Acetyl-CoA + H2O → Coenzyme A + H+ + Hydroxymethylglutaryl CoA C27H39N7O20P3S in the cytosol. Hydroxymethylglutaryl CoA synthase (ir) (EC 2.3.3.10), no gene assigned.
- 3-Oxooctanoyl-CoA + Coenzyme A → Acetyl-CoA + Hexanoyl-CoA (n-C6:0CoA) in the cytosol. 3-ketoacyl-CoA thiolase (EC 2.3.1.9), encoded by G_ST2774272746 or ST2774275247.
- 3-Oxodecanoyl-CoA + Coenzyme A → Acetyl-CoA + Octanoyl-CoA (n-C8:0CoA) in the cytosol. 3-ketoacyl-CoA thiolase (EC 2.3.1.9), encoded by G_ST2774272746 or ST2774275247.
- 3-Oxododecanoyl-CoA + Coenzyme A → Acetyl-CoA + Decanoyl-CoA (n-C10:0CoA) in the cytosol. 3-ketoacyl-CoA thiolase (EC 2.3.1.9), encoded by G_ST2774272746 or ST2774275247.
- 3-Oxotetradecanoyl-CoA + Coenzyme A → Acetyl-CoA + Dodecanoyl-CoA (n-C12:0CoA) in the cytosol. 3-ketoacyl-CoA thiolase (EC 2.3.1.9), encoded by G_ST2774272746 or ST2774275247.
- 3-Oxohexadecanoyl-CoA + Coenzyme A → Acetyl-CoA + Tetradecanoyl-CoA (n-C14:0CoA) in the cytosol. 3-ketoacyl-CoA thiolase (EC 2.3.1.9), encoded by G_ST2774272746 or ST2774275247.
- H+ + Nicotinamide adenine dinucleotide - reduced + O2 → Hydrogen peroxide + Nicotinamide adenine dinucleotide in the cytosol. NADH oxidase (EC 1.6.3.3), encoded by G_ST2774275379 and ST2774275380.
- 3-Phospho-D-glyceroyl phosphate + ADP ⇌ 3-Phospho-D-glycerate + ATP in the cytosol. Phosphoglycerate kinase, encoded by ST2774271711.
- 3-Phospho-D-glycerate ⇌ D-Glycerate 2-phosphate in the cytosol. Phosphoglycerate mutase (EC 5.4.2.12), encoded by ST2774275083.
- D-Glucose 6-phosphate + H2O → D-Glucose + Phosphate in the cytosol. PPGKr (EC 3.1.3.9), encoded by ST2774274419.
- H2O + Phosphonate → H2 + Phosphate in the periplasm. Phosphonate hydrogenase (periplasm), encoded by ST2774272952.